Tryptophan metabolism in Escherichia coli MP021017 10
Subsystem of AGORA2 Escherichia coli MP021017 10, a genome-scale metabolic model of Escherichia coli MP021017 10, version 2.01. It holds 18 reactions and 28 genes.

1. 5-Hydroxy-L-Tryptophan Decarboxy-Lyase (5HLTDL), EC 4.1.1.28
   5-hydroxy-L-tryptophan + proton => Carbon dioxide + Serotonin  (cytosol)
   Genes: ECMP02101710_RS01705 or WP_001694400.1
   MetaNetX MNXR95078

2. 5-Hydroxykynurenamine Decarboxy-Lyase (5HXKYNDCL), EC 4.1.1.28
   5-hydroxykynurenine + proton => 5-Hydroxykynurenamine + Carbon dioxide  (cytosol)
   Genes: WP_001694400.1 or ECMP02101710_RS01705
   MetaNetX MNXR279

3. Acetyl Coenzyme A C-Acetyltransferase (ACACT1r), EC 2.3.1.9
   2 Acetyl-CoA <=> Acetoacetyl-CoA + Coenzyme A  (cytosol)
   Genes: (WP_001694111.1 or ECMP02101710_RS10135 or WP_000438729.1 or ECMP02101710_RS10705 or ECMP02101710_RS02255) or (ECMP02101710_RS02255 or ECMP02101710_RS10705 or ECMP02101710_RS07380 or ECMP02101710_RS10135 or WP_001694172.1 or WP_001410577.1)
   Rhea 21039; KEGG R00238; MetaNetX MNXR95194

4. anthranilate synthase (ANS), EC 4.1.3.27
   chorismate + L-glutamine => anthranilate + L-glutamate + proton + Pyruvate  (cytosol)
   Genes: 1116064.3.1563_1.peg
   MetaNetX MNXR32743

5. anthranilate phosphoribosyltransferase (ANPRT), EC 2.4.2.18
   anthranilate + 5-Phospho-alpha-D-ribose 1-diphosphate => Diphosphate + N-(5-Phospho-D-ribosyl)anthranilate  (cytosol)
   Genes: 1116064.3.1562_5.peg
   MetaNetX MNXR68365

6. phosphoribosylanthranilate isomerase (PRAI), EC 5.3.1.24
   N-(5-Phospho-D-ribosyl)anthranilate <=> 1-(2-Carboxyphenylamino)-1-deoxy-D-ribulose 5-phosphate  (cytosol)
   Genes: 1116064.3.1561_9_6.peg
   MetaNetX MNXR4422

7. indole-3-glycerol-phosphate synthase (IGPS), EC 4.1.1.48
   1-(2-Carboxyphenylamino)-1-deoxy-D-ribulose 5-phosphate + proton => C-(3-Indolyl)-glycerol 3-phosphate + Carbon dioxide + Water  (cytosol)
   Genes: 1116064.3.1561_9_6.peg
   MetaNetX MNXR3091

8. tryptophan synthase (indoleglycerol phosphate) (TRPS1), EC 4.2.1.20
   C-(3-Indolyl)-glycerol 3-phosphate + L-serine => Glyceraldehyde 3-phosphate + Water + L-tryptophan  (cytosol)
   Genes: 1116064.3.1559_10.peg or 1116064.3.1560_11.peg
   MetaNetX MNXR7565

9. (1S,2R)-1-C-(indol-3-yl)glycerol 3-phosphate (TRPS3r), EC 4.2.1.20
   C-(3-Indolyl)-glycerol 3-phosphate <=> Glyceraldehyde 3-phosphate + Indole  (cytosol)
   Genes: (ECMP02101710_RS15920 and ECMP02101710_RS15915) or ECMP02101710_RS20160
   MetaNetX MNXR9546

10. tryptophan synthase (indole) (TRPS2), EC 4.2.1.122, 4.2.1.20
   Indole + L-serine => Water + L-tryptophan  (cytosol)
   Genes: (ECMP02101710_RS15915 and ECMP02101710_RS15920) or ECMP02101710_RS20160

11. L-Tryptophan Decarboxy-Lyase (LTDCL), EC 4.1.1.28
   proton + L-tryptophan => Carbon dioxide + Tryptamine  (cytosol)
   Genes: ECMP02101710_RS01705 or WP_001694400.1
   Rhea 30342; KEGG R00685; MetaNetX MNXR101250

12. Tryptophan 2-monooxygenase (L_TRPCOO), EC 1.13.12.3
   O2 + L-tryptophan => Carbon dioxide + Water + Indole-3-acetamide  (cytosol)
   MetaNetX MNXR7538

13. Tryptophanase (L-tryptophan) irreversible (TRPAS2i)
   Water + L-tryptophan => Indole + Ammonium + Pyruvate  (cytosol)

14. anthranilate synthase 2 (ANS2), EC 4.1.3.27
   chorismate + Ammonium => anthranilate + Water + proton + Pyruvate  (cytosol)
   Genes: (ECMP02101710_RS15900 and ECMP02101710_RS15905) or (WP_000052206.1 or ECMP02101710_RS20335)
   MetaNetX MNXR81688

15. 5-(2-Formylethyl)-4,6-dihydroxypicolinate: NADP+ Oxidoreductase (FEDHPNTOR)
   5-(beta-Formylethyl)-4,6-dihydroxypicolinate + Water + Nicotinamide adenine dinucleotide phosphate <=> 5-(beta-Carboxyethyl)-4,6-dihydroxypicolinate + 2 proton + Nicotinamide adenine dinucleotide phosphate - reduced  (cytosol)
   Genes: ECMP02101710_RS04380 or WP_001410637.1 or WP_000799956.1

16. 5-(2-Formylethyl)-4,6-dihydroxypicolinate: NAD+ Oxidoreductase (FEDHPOR)
   5-(beta-Formylethyl)-4,6-dihydroxypicolinate + Water + Nicotinamide adenine dinucleotide <=> 5-(beta-Carboxyethyl)-4,6-dihydroxypicolinate + 2 proton + Nicotinamide adenine dinucleotide - reduced  (cytosol)
   Genes: WP_000799956.1 or WP_001410637.1 or ECMP02101710_RS04380

17. Catalase (HMR_4227), EC 1.11.1.6
   2 3-hydroxyanthranilate + 4 O2 => Cinnavalininate + 2 Hydrogen peroxide + 4 proton + 2 superoxide  (cytosol)
   Genes: ECMP02101710_RS13545 or ECMP02101710_RS01775
   KEGG R02670

18. Picolinic Acid Decarboxylase (PCLAD), EC 4.1.1.45
   cis,cis-2-amino-3-(3-oxoprop-1-enyl)but-2-enedioate + proton => 2-aminomuconate 6-semialdehyde(1-) + Carbon dioxide  (cytosol)
   Genes: WP_001298201.1
   Rhea 16560; KEGG R04323; MetaNetX MNXR102410

Genes: ECMP02101710_RS01705, WP_001694400.1, WP_001694111.1, ECMP02101710_RS10135, WP_000438729.1, ECMP02101710_RS10705, ECMP02101710_RS02255, ECMP02101710_RS07380, WP_001694172.1, WP_001410577.1, 1116064.3.1562_5.peg, 1116064.3.1563_1.peg, ECMP02101710_RS15900, ECMP02101710_RS15905, WP_000052206.1, ECMP02101710_RS20335, ECMP02101710_RS04380, WP_001410637.1, WP_000799956.1, ECMP02101710_RS13545, ECMP02101710_RS01775, 1116064.3.1561_9_6.peg, WP_001298201.1, 1116064.3.1559_10.peg, 1116064.3.1560_11.peg, ECMP02101710_RS15915, ECMP02101710_RS15920, ECMP02101710_RS20160